One subsystem of Bacillus cereus AH187 (F4810/72) (Tharos-ux/miscoto_tp), a genome-scale metabolic model of Bacillus cereus AH187: 191 reactions and 36 genes (part 2 of 2).

96. anteisoheptadecanoyl-phosphatidic acid phosphatase, EC 3.1.3.4
   H2O + 1,2-dianteisoheptadecanoyl-sn-glycerol 3-phosphate (14-methyl-hexadecanoyl, anteiso-C17) → phosphate + 1,2-Dianteisoheptadecanoyl-sn-glycerol  (cytosol)

97. anteisoheptadecanoyl-UDP-glucosyltransferase (monoglucosyl)
   UDPglucose + 1,2-Dianteisoheptadecanoyl-sn-glycerol ⇌ H+ + UDP + Monoglucosyl-1,2 dianteisoheptadecanoylglycerol  (cytosol)
   Genes: 6666666.58844.peg.811

98. anteisoheptadecanoyl-UDP-glucosyltransferase (diglucosyl)
   UDPglucose + Monoglucosyl-1,2 dianteisoheptadecanoylglycerol ⇌ H+ + UDP + Diglucosyl-1,2 dianteisoheptadecanoylglycerol  (cytosol)
   Genes: 6666666.58844.peg.811

99. anteisoheptadecanoyl-Diacylglycerol kinase, EC 2.7.1.107
   ATP + 1,2-Dianteisoheptadecanoyl-sn-glycerol → H+ + ADP + 1,2-dianteisoheptadecanoyl-sn-glycerol 3-phosphate (14-methyl-hexadecanoyl, anteiso-C17)  (cytosol)
   Genes: 6666666.58844.peg.4592

100. isotetradecanoyl-glycerol-3-phosphate O-acyltransferase, EC 2.3.1.15
   H+ + fa1coa,Iso-C14:0 CoA Isotetradecanoyl-CoA + Glycerol 3-phosphate → CoA + 1-isotetradecanoyl-sn-glycerol 3-phosphate (12-methyl-tridecanoyl, iso-C14)  (cytosol)
   Genes: 6666666.58844.peg.3800 and (6666666.58844.peg.4068 or 6666666.58844.peg.4067)

101. isotetradecanoyl-1-acylglycerol-3-phosphate O-acyltransferase, EC 2.3.1.51
   fa1coa,Iso-C14:0 CoA Isotetradecanoyl-CoA + 1-isotetradecanoyl-sn-glycerol 3-phosphate (12-methyl-tridecanoyl, iso-C14) → H+ + CoA + 1,2-diisotetradecanoyl-sn-glycerol 3-phosphate (12-methyl-tridecanoyl, iso-C14)  (cytosol)
   Genes: 6666666.58844.peg.532 or 6666666.58844.peg.2533

102. isotetradecanoyl-phosphatidate cytidylyltransferase, EC 2.7.7.41
   H+ + 1,2-diisotetradecanoyl-sn-glycerol 3-phosphate (12-methyl-tridecanoyl, iso-C14) + CTP → Diphosphate + CDP-1,2-diisotetradecanoylglycerol (12-methyl-tridecanoyl, iso-C14)  (cytosol)
   Genes: 6666666.58844.peg.4036

103. isotetradecanoyl-CDPdiacylglycerolsn-glycerol-3-phosphate 3-phosphatidyltransferase, EC 2.7.8.5
   CDP-1,2-diisotetradecanoylglycerol (12-methyl-tridecanoyl, iso-C14) + Glycerol 3-phosphate → H+ + CMP + Phosphatidylglycerophosphate (12-methyltridecanoyl, iso-C14)  (cytosol)
   Genes: 6666666.58844.peg.3997

104. isotetradecanoyl-Phosphatidylglycerophosphate phosphohydrolase, EC 3.1.3.27
   H2O + Phosphatidylglycerophosphate (12-methyltridecanoyl, iso-C14) → phosphate + Phosphatidylglycerol (12-methyltridecanoyl, iso-C14)  (cytosol)
   Genes: 6666666.58844.peg.2598 or 6666666.58844.peg.1642 or 6666666.58844.peg.5050

105. isotetradecanoyl-CDPdiacylglycerol-serine O-phosphatidyltransferase, EC 2.7.8.8
   L-serine + CDP-1,2-diisotetradecanoylglycerol (12-methyl-tridecanoyl, iso-C14) → H+ + CMP + Phosphatidylserine (12-methyl-tridecanoyl, iso-C14)  (cytosol)
   Genes: 6666666.58844.peg.1771 or 6666666.58844.peg.1324

106. isotetradecanoyl-phosphatidylserine decarboxylase, EC 4.1.1.65
   H+ + Phosphatidylserine (12-methyl-tridecanoyl, iso-C14) → CO2 + Phosphatidylethanolamine (12-methyl-tridecanoyl, iso-C14)  (cytosol)
   Genes: 6666666.58844.peg.4628

107. isopentadecanoyl-glycerol-3-phosphate O-acyltransferase, EC 2.3.1.15
   H+ + fa3coa,Iso-C15:0 CoA Isopentadecanoyl-CoA + Glycerol 3-phosphate → CoA + 1-isopentadecanoyl-sn-glycerol 3-phosphate (13-methyl-tetradecanoyl, iso-C15)  (cytosol)
   Genes: 6666666.58844.peg.3800 and (6666666.58844.peg.4068 or 6666666.58844.peg.4067)

108. isopentadecanoyl-1-acylglycerol-3-phosphate O-acyltransferase, EC 2.3.1.51
   fa3coa,Iso-C15:0 CoA Isopentadecanoyl-CoA + 1-isopentadecanoyl-sn-glycerol 3-phosphate (13-methyl-tetradecanoyl, iso-C15) → H+ + CoA + 1,2-diisopentadecanoyl-sn-glycerol 3-phosphate (13-methyl-tetradecanoyl, iso-C15)  (cytosol)
   Genes: 6666666.58844.peg.532 or 6666666.58844.peg.2533

109. isopentadecanoyl-phosphatidate cytidylyltransferase, EC 2.7.7.41
   H+ + 1,2-diisopentadecanoyl-sn-glycerol 3-phosphate (13-methyl-tetradecanoyl, iso-C15) + CTP → Diphosphate + CDP-1,2-diisopentadecanoylglycerol (13-methyl-tetradecanoyl, iso-C15)  (cytosol)
   Genes: 6666666.58844.peg.4036

110. isopentadecanoyl-CDPdiacylglycerolsn-glycerol-3-phosphate 3-phosphatidyltransferase, EC 2.7.8.5
   CDP-1,2-diisopentadecanoylglycerol (13-methyl-tetradecanoyl, iso-C15) + Glycerol 3-phosphate → H+ + CMP + Phosphatidylglycerophosphate (13-methyltetradecanoyl, iso-C15)  (cytosol)
   Genes: 6666666.58844.peg.3997

111. isopentadecanoyl-Phosphatidylglycerophosphate phosphohydrolase, EC 3.1.3.27
   H2O + Phosphatidylglycerophosphate (13-methyltetradecanoyl, iso-C15) → phosphate + Phosphatidylglycerol (13-methyltetradecanoyl, iso-C15)  (cytosol)
   Genes: 6666666.58844.peg.2598 or 6666666.58844.peg.1642 or 6666666.58844.peg.5050

112. isopentadecanoyl-CDPdiacylglycerol-serine O-phosphatidyltransferase, EC 2.7.8.8
   L-serine + CDP-1,2-diisopentadecanoylglycerol (13-methyl-tetradecanoyl, iso-C15) → H+ + CMP + Phosphatidylserine (13-methyl-tetradecanoyl, iso-C15)  (cytosol)
   Genes: 6666666.58844.peg.1771 or 6666666.58844.peg.1324

113. isopentadecanoyl-phosphatidylserine decarboxylase, EC 4.1.1.65
   H+ + Phosphatidylserine (13-methyl-tetradecanoyl, iso-C15) → CO2 + Phosphatidylethanolamine (13-methyl-tetradecanoyl, iso-C15)  (cytosol)
   Genes: 6666666.58844.peg.4628

114. isohexadecanoyl-glycerol-3-phosphate O-acyltransferase, EC 2.3.1.15
   H+ + fa6coa,Iso-C16:0 CoA Isohexadecanoyl-CoA + Glycerol 3-phosphate → CoA + 1-isohexadecanoyl-sn-glycerol 3-phosphate (14-methyl-pentadecanoyl, iso-C16)  (cytosol)
   Genes: 6666666.58844.peg.3800 and (6666666.58844.peg.4068 or 6666666.58844.peg.4067)

115. isohexadecanoyl-1-acylglycerol-3-phosphate O-acyltransferase, EC 2.3.1.51
   fa6coa,Iso-C16:0 CoA Isohexadecanoyl-CoA + 1-isohexadecanoyl-sn-glycerol 3-phosphate (14-methyl-pentadecanoyl, iso-C16) → H+ + CoA + 1,2-diisohexadecanoyl-sn-glycerol 3-phosphate (14-methyl-pentadecanoyl, iso-C16)  (cytosol)
   Genes: 6666666.58844.peg.532 or 6666666.58844.peg.2533

116. isohexadecanoyl-phosphatidate cytidylyltransferase, EC 2.7.7.41
   H+ + 1,2-diisohexadecanoyl-sn-glycerol 3-phosphate (14-methyl-pentadecanoyl, iso-C16) + CTP → Diphosphate + CDP-1,2-diisohexadecanoylglycerol (14-methyl-pentadecanoyl, iso-C16)  (cytosol)
   Genes: 6666666.58844.peg.4036

117. isohexadecanoyl-CDPdiacylglycerolsn-glycerol-3-phosphate 3-phosphatidyltransferase, EC 2.7.8.5
   CDP-1,2-diisohexadecanoylglycerol (14-methyl-pentadecanoyl, iso-C16) + Glycerol 3-phosphate → H+ + CMP + Phosphatidylglycerophosphate (14-methylpentadecanoyl, iso-C16)  (cytosol)
   Genes: 6666666.58844.peg.3997

118. isohexadecanoyl-Phosphatidylglycerophosphate phosphohydrolase, EC 3.1.3.27
   H2O + Phosphatidylglycerophosphate (14-methylpentadecanoyl, iso-C16) → phosphate + Phosphatidylglycerol (14-methylpentadecanoyl, iso-C16)  (cytosol)
   Genes: 6666666.58844.peg.2598 or 6666666.58844.peg.1642 or 6666666.58844.peg.5050

119. isohexadecanoyl-CDPdiacylglycerol-serine O-phosphatidyltransferase, EC 2.7.8.8
   L-serine + CDP-1,2-diisohexadecanoylglycerol (14-methyl-pentadecanoyl, iso-C16) → H+ + CMP + Phosphatidylserine (14-methyl-pentadecanoyl, iso-C16)  (cytosol)
   Genes: 6666666.58844.peg.1771 or 6666666.58844.peg.1324

120. isohexadecanoyl-phosphatidylserine decarboxylase, EC 4.1.1.65
   H+ + Phosphatidylserine (14-methyl-pentadecanoyl, iso-C16) → CO2 + Phosphatidylethanolamine (14-methyl-pentadecanoyl, iso-C16)  (cytosol)
   Genes: 6666666.58844.peg.4628

121. isoheptadecanoyl-glycerol-3-phosphate O-acyltransferase, EC 2.3.1.15
   fa11coa, Iso-C17:0 CoA Isoheptadecanoyl-CoA + Glycerol 3-phosphate → CoA + 1-isoheptadecanoyl-sn-glycerol 3-phosphate (15-methyl-hexadecanoyl, iso-C17)  (cytosol)
   Genes: 6666666.58844.peg.3800 and (6666666.58844.peg.4068 or 6666666.58844.peg.4067)

122. isoheptadecanoyl-1-acylglycerol-3-phosphate O-acyltransferase, EC 2.3.1.51
   fa11coa, Iso-C17:0 CoA Isoheptadecanoyl-CoA + 1-isoheptadecanoyl-sn-glycerol 3-phosphate (15-methyl-hexadecanoyl, iso-C17) → CoA + 1,2-diisoheptadecanoyl-sn-glycerol 3-phosphate (15-methyl-hexadecanoyl, iso-C17)  (cytosol)
   Genes: 6666666.58844.peg.532 or 6666666.58844.peg.2533

123. isoheptadecanoyl-phosphatidate cytidylyltransferase, EC 2.7.7.41
   H+ + 1,2-diisoheptadecanoyl-sn-glycerol 3-phosphate (15-methyl-hexadecanoyl, iso-C17) + CTP → Diphosphate + CDP-1,2-diisoheptadecanoylglycerol (15-methyl-hexadecanoyl, iso-C17)  (cytosol)
   Genes: 6666666.58844.peg.4036

124. isoheptadecanoyl-CDPdiacylglycerolsn-glycerol-3-phosphate 3-phosphatidyltransferase, EC 2.7.8.5
   CDP-1,2-diisoheptadecanoylglycerol (15-methyl-hexadecanoyl, iso-C17) + Glycerol 3-phosphate → H+ + CMP + Phosphatidylglycerophosphate (15-methyl-hexadecanoyl, iso-C17)  (cytosol)
   Genes: 6666666.58844.peg.3997

125. isoheptadecanoyl-Phosphatidylglycerophosphate phosphohydrolase, EC 3.1.3.27
   H2O + Phosphatidylglycerophosphate (15-methyl-hexadecanoyl, iso-C17) → phosphate + Phosphatidylglycerol (15-methyl-hexadecanoyl, iso-C17)  (cytosol)
   Genes: 6666666.58844.peg.2598 or 6666666.58844.peg.1642 or 6666666.58844.peg.5050

126. isoheptadecanoyl-CDPdiacylglycerol-serine O-phosphatidyltransferase, EC 2.7.8.8
   L-serine + CDP-1,2-diisoheptadecanoylglycerol (15-methyl-hexadecanoyl, iso-C17) → H+ + CMP + Phosphatidylserine (15-methyl-hexadecanoyl, iso-C17)  (cytosol)
   Genes: 6666666.58844.peg.1771 or 6666666.58844.peg.1324

127. isoheptadecanoyl-phosphatidylserine decarboxylase, EC 4.1.1.65
   H+ + Phosphatidylserine (15-methyl-hexadecanoyl, iso-C17) → CO2 + Phosphatidylethanolamine (15-methyl-hexadecanoyl, iso-C17)  (cytosol)
   Genes: 6666666.58844.peg.4628

128. isoheptadecanoyl-phosphatidic acid phosphatase, EC 3.1.3.4
   H2O + 1,2-diisoheptadecanoyl-sn-glycerol 3-phosphate (15-methyl-hexadecanoyl, iso-C17) → phosphate + 1,2-Diisoheptadecanoyl-sn-glycerol  (cytosol)

129. isoheptadecanoyl-Diacylglycerol kinase, EC 2.7.1.107
   ATP + 1,2-Diisoheptadecanoyl-sn-glycerol → H+ + ADP + 1,2-diisoheptadecanoyl-sn-glycerol 3-phosphate (15-methyl-hexadecanoyl, iso-C17)  (cytosol)
   Genes: 6666666.58844.peg.4592

130. glycerol-3-phosphate cytidylyltransferase, EC 2.7.7.39
   H+ + CTP + Glycerol 3-phosphate → Diphosphate + CDPglycerol  (cytosol)

131. glycerol-3-phosphate dehydrogenase (NAD), EC 1.1.1.94
   NAD+ + Glycerol 3-phosphate ⇌ NADH + H+ + Dihydroxyacetone phosphate  (cytosol)
   Genes: 6666666.58844.peg.1858

132. alkaline phosphatase, EC 3.1.3.1
   H2O + Dihydroxyacetone phosphate → phosphate + glycerone  (cytosol)
   Genes: 6666666.58844.peg.3216 or 6666666.58844.peg.4635

133. dihydroxyacetone kinase, EC 2.7.1.29
   ATP + glycerone → H+ + ADP + Dihydroxyacetone phosphate  (cytosol)
   Genes: 6666666.58844.peg.1329

134. glycerol-3-phosphate dehydrogenase (NADP), EC 1.1.1.94
   NADP+ + Glycerol 3-phosphate ⇌ H+ + NADPH + Dihydroxyacetone phosphate  (cytosol)
   Genes: 6666666.58844.peg.1858

135. glycerol-3-phosphate dehydrogenase (ubiquinone-8), EC 1.1.99.5
   Ubiquinone-8 + Glycerol 3-phosphate → Dihydroxyacetone phosphate + Ubiquinol-8  (cytosol)
   Genes: 6666666.58844.peg.1392

136. glycerol-3-phosphate dehydrogenase (menaquinone-8), EC 1.1.99.5
   Menaquinone 8 + Glycerol 3-phosphate → Dihydroxyacetone phosphate + Menaquinol 8  (cytosol)
   Genes: 6666666.58844.peg.1392

137. glycerol-3-phosphate dehydrogenase (demethylmenaquinone-8), EC 1.1.99.5
   2-Demethylmenaquinone 8 + Glycerol 3-phosphate → Dihydroxyacetone phosphate + 2-Demethylmenaquinol 8  (cytosol)
   Genes: 6666666.58844.peg.1392

138. glycerol 3 phosphate dehydrogenase FAD irreversible
   FAD + Glycerol 3-phosphate → FADH2 + Dihydroxyacetone phosphate  (cytosol)
   Genes: 6666666.58844.peg.1392

139. Phosphatidylserine syntase (n-C14:0), EC 2.7.8.8
   L-serine + CDP-1,2-ditetradecanoylglycerol → H+ + CMP + phosphatidylserine (ditetradecanoyl, n-C14:0)  (cytosol)
   Genes: 6666666.58844.peg.1771 or 6666666.58844.peg.1324

140. Phosphatidylserine decarboxylase (n-C14:0), EC 4.1.1.65
   H+ + phosphatidylserine (ditetradecanoyl, n-C14:0) → CO2 + phosphatidylethanolamine (ditetradecanoyl, n-C14:0)  (cytosol)
   Genes: 6666666.58844.peg.4628

141. anteisopentadecanoyl-UDP-glucosyltransferase (monoglucosyl)
   UDPglucose + 1,2-Dianteisopentadecanoyl-sn-glycerol ⇌ H+ + UDP + Monoglucosyl-1,2 dianteisopentadecanoylglycerol  (cytosol)
   Genes: 6666666.58844.peg.811

142. anteisopentadecanoyl-UDP-glucosyltransferase (diglucosyl)
   UDPglucose + Monoglucosyl-1,2 dianteisopentadecanoylglycerol ⇌ H+ + UDP + Diglucosyl-1,2 dianteisopentadecanoylglycerol  (cytosol)
   Genes: 6666666.58844.peg.811

143. apolipoprotein N acyl transferase, EC 2.3.1.-
   H2O + Acetyl-CoA + 2,3,4,5-Tetrahydrodipicolinate ⇌ CoA + N Acetyl L 2 amino 6 oxopimelate  (cytosol)
   Genes: 6666666.58844.peg.4266

144. diacylglycerol kinase (n-C12:0), EC 2.7.1.107
   ATP + 1,2-Diacyl-sn-glycerol (didodecanoyl, n-C12:0) → H+ + ADP + 1,2-didodecanoyl-sn-glycerol 3-phosphate  (cytosol)
   Genes: 6666666.58844.peg.4592

145. diacylglycerol kinase (n-C14:0), EC 2.7.1.107
   ATP + 1,2-Diacyl-sn-glycerol (ditetradecanoyl, n-C14:0) → H+ + ADP + 1,2-ditetradecanoyl-sn-glycerol 3-phosphate  (cytosol)
   Genes: 6666666.58844.peg.4592

146. diacylglycerol kinase (n-C14:1), EC 2.7.1.107
   ATP + 1,2-Diacyl-sn-glycerol (ditetradec-7-enoyl, n-C14:1) → H+ + ADP + 1,2-ditetradec-7-enoyl-sn-glycerol 3-phosphate  (cytosol)
   Genes: 6666666.58844.peg.4592

147. diacylglycerol kinase (n-C16:0), EC 2.7.1.107
   ATP + 1,2-Diacyl-sn-glycerol (dihexadecanoyl, n-C16:0) → H+ + ADP + 1,2-dihexadecanoyl-sn-glycerol 3-phosphate  (cytosol)
   Genes: 6666666.58844.peg.4592

148. diacylglycerol kinase (n-C16:1), EC 2.7.1.107
   ATP + 1,2-Diacyl-sn-glycerol (dihexadec-9-enoyl, n-C16:1) → H+ + ADP + 1,2-dihexadec-9-enoyl-sn-glycerol 3-phosphate  (cytosol)
   Genes: 6666666.58844.peg.4592

149. diacylglycerol kinase (n-C18:1), EC 2.7.1.107
   ATP + 1,2-Diacyl-sn-glycerol (dioctadec-11-enoyl, n-C18:1) → H+ + ADP + 1,2-dioctadec-11-enoyl-sn-glycerol 3-phosphate  (cytosol)
   Genes: 6666666.58844.peg.4592

150. Glycerophosphodiester phosphodiesterase (Glycerophosphocholine), EC 3.1.4.46
   H2O + sn-Glycero-3-phosphocholine → H+ + Choline + Glycerol 3-phosphate  (cytosol)
   Genes: 6666666.58844.peg.3695 or 6666666.58844.peg.2913 or 6666666.58844.peg.5677 or 6666666.58844.peg.4459 or 6666666.58844.peg.945

151. anteisopentadecanoyl-Diacylglycerol kinase, EC 2.7.1.107
   ATP + 1,2-Dianteisopentadecanoyl-sn-glycerol → H+ + ADP + 1,2-dianteisopentadecanoyl-sn-glycerol 3-phosphate (12-methyl-tetradecanoyl, anteiso-C15)  (cytosol)
   Genes: 6666666.58844.peg.4592

152. isohexadecanoyl-Diacylglycerol kinase, EC 2.7.1.107
   ATP + 1,2-Diisohexadecanoyl-sn-glycerol → H+ + ADP + 1,2-diisohexadecanoyl-sn-glycerol 3-phosphate (14-methyl-pentadecanoyl, iso-C16)  (cytosol)
   Genes: 6666666.58844.peg.4592

153. isopentadecanoyl-Diacylglycerol kinase, EC 2.7.1.107
   ATP + 1,2-Diisopentadecanoyl-sn-glycerol → H+ + ADP + 1,2-diisopentadecanoyl-sn-glycerol 3-phosphate (13-methyl-tetradecanoyl, iso-C15)  (cytosol)
   Genes: 6666666.58844.peg.4592

154. isotetradecanoyl-Diacylglycerol kinase, EC 2.7.1.107
   ATP + 1,2-Diisotetradecanoyl-sn-glycerol → H+ + ADP + 1,2-diisotetradecanoyl-sn-glycerol 3-phosphate (12-methyl-tridecanoyl, iso-C14)  (cytosol)
   Genes: 6666666.58844.peg.4592

155. Lysophospholipase L1 (2-acylglycerophosphoethanolamine, n-C12:0), EC 3.1.1.5
   H2O + 1-Acyl-sn-glycero-3-phosphoethanolamine (n-C12:0) → H+ + laurate + sn-Glycero-3-phosphoethanolamine  (cytosol)
   Genes: 6666666.58844.peg.2155 or 6666666.58844.peg.5048

156. Glycerophosphodiester phosphodiesterase (Glycerophosphoethanolamine), EC 3.1.4.46
   H2O + sn-Glycero-3-phosphoethanolamine → H+ + Glycerol 3-phosphate + etha  (cytosol)
   Genes: 6666666.58844.peg.3695 or 6666666.58844.peg.2913 or 6666666.58844.peg.5677 or 6666666.58844.peg.4459 or 6666666.58844.peg.945

157. Lysophospholipase L1 (2-acylglycerophosphoethanolamine, n-C14:0), EC 3.1.1.5
   H2O + 1-Acyl-sn-glycero-3-phosphoethanolamine (n-C14:0) → H+ + tetradecanoate (n-C14:0) + sn-Glycero-3-phosphoethanolamine  (cytosol)
   Genes: 6666666.58844.peg.2155 or 6666666.58844.peg.5048

158. Lysophospholipase L1 (2-acylglycerophosphoethanolamine, n-C14:1), EC 3.1.1.5
   H2O + 1-Acyl-sn-glycero-3-phosphoethanolamine (n-C14:1) → H+ + sn-Glycero-3-phosphoethanolamine + tetradecenoate (n-C14:1)  (cytosol)
   Genes: 6666666.58844.peg.2155 or 6666666.58844.peg.5048

159. Lysophospholipase L1 (2-acylglycerophosphoethanolamine, n-C16:0), EC 3.1.1.5
   H2O + 1-Acyl-sn-glycero-3-phosphoethanolamine (n-C16:0) → H+ + Hexadecanoate (n-C16:0) + sn-Glycero-3-phosphoethanolamine  (cytosol)
   Genes: 6666666.58844.peg.2155 or 6666666.58844.peg.5048

160. Lysophospholipase L1 (2-acylglycerophosphoethanolamine, n-C16:1), EC 3.1.1.5
   H2O + 1-Acyl-sn-glycero-3-phosphoethanolamine (n-C16:1) → H+ + Hexadecenoate (n-C16:1) + sn-Glycero-3-phosphoethanolamine  (cytosol)
   Genes: 6666666.58844.peg.2155 or 6666666.58844.peg.5048

161. Lysophospholipase L1 (2-acylglycerophosphoethanolamine, n-C18:0), EC 3.1.1.5
   H2O + 1-Acyl-sn-glycero-3-phosphoethanolamine (n-C18:0) → H+ + octadecanoate (n-C18:0) + sn-Glycero-3-phosphoethanolamine  (cytosol)
   Genes: 6666666.58844.peg.2155 or 6666666.58844.peg.5048

162. Lysophospholipase L1 (2-acylglycerophosphoethanolamine, n-C18:1), EC 3.1.1.5
   H2O + 1-Acyl-sn-glycero-3-phosphoethanolamine (n-C18:1) → H+ + octadecenoate (n-C18:1) + sn-Glycero-3-phosphoethanolamine  (cytosol)
   Genes: 6666666.58844.peg.2155 or 6666666.58844.peg.5048

163. Lysophospholipase L1 (2-acylglycerophosphoglycerol, n-C12:0), EC 3.1.1.5
   H2O + 1-Acyl-sn-glycero-3-phosphoglycerol (n-C12:0) → H+ + laurate + Glycerophosphoglycerol  (cytosol)
   Genes: 6666666.58844.peg.2155 or 6666666.58844.peg.5048

164. Glycerophosphodiester phosphodiesterase (Glycerophosphoglycerol), EC 3.1.4.46
   H2O + Glycerophosphoglycerol → H+ + Glycerol + Glycerol 3-phosphate  (cytosol)
   Genes: 6666666.58844.peg.3695 or 6666666.58844.peg.2913 or 6666666.58844.peg.5677 or 6666666.58844.peg.4459 or 6666666.58844.peg.945

165. Lysophospholipase L1 (2-acylglycerophosphoglycerol, n-C14:0), EC 3.1.1.5
   H2O + 1-Acyl-sn-glycero-3-phosphoglycerol (n-C14:0) → H+ + tetradecanoate (n-C14:0) + Glycerophosphoglycerol  (cytosol)
   Genes: 6666666.58844.peg.2155 or 6666666.58844.peg.5048

166. Lysophospholipase L1 (2-acylglycerophosphoglycerol, n-C14:1), EC 3.1.1.5
   H2O + 1-Acyl-sn-glycero-3-phosphoglycerol (n-C14:1) → H+ + Glycerophosphoglycerol + tetradecenoate (n-C14:1)  (cytosol)
   Genes: 6666666.58844.peg.2155 or 6666666.58844.peg.5048

167. Lysophospholipase L1 (2-acylglycerophosphoglycerol, n-C16:0), EC 3.1.1.5
   H2O + 1-Acyl-sn-glycero-3-phosphoglycerol (n-C16:0) → H+ + Hexadecanoate (n-C16:0) + Glycerophosphoglycerol  (cytosol)
   Genes: 6666666.58844.peg.2155 or 6666666.58844.peg.5048

168. Lysophospholipase L1 (2-acylglycerophosphoglycerol, n-C16:1), EC 3.1.1.5
   H2O + 1-Acyl-sn-glycero-3-phosphoglycerol (n-C16:1) → H+ + Hexadecenoate (n-C16:1) + Glycerophosphoglycerol  (cytosol)
   Genes: 6666666.58844.peg.2155 or 6666666.58844.peg.5048

169. Lysophospholipase L1 (2-acylglycerophosphoglycerol, n-C18:0), EC 3.1.1.5
   H2O + 1-Acyl-sn-glycero-3-phosphoglycerol (n-C18:0) → H+ + octadecanoate (n-C18:0) + Glycerophosphoglycerol  (cytosol)
   Genes: 6666666.58844.peg.2155 or 6666666.58844.peg.5048

170. Lysophospholipase L1 (2-acylglycerophosphoglycerol, n-C18:1), EC 3.1.1.5
   H2O + 1-Acyl-sn-glycero-3-phosphoglycerol (n-C18:1) → H+ + octadecenoate (n-C18:1) + Glycerophosphoglycerol  (cytosol)
   Genes: 6666666.58844.peg.2155 or 6666666.58844.peg.5048

171. Lysophospholipase L2 (2-acylglycerophosphotidate, n-C12:0), EC 3.1.1.5
   H2O + 2-dodecanoyl-sn-glycerol 3-phosphate → 2 H+ + laurate + Glycerol 3-phosphate  (cytosol)
   Genes: 6666666.58844.peg.2155 or 6666666.58844.peg.5048

172. Lysophospholipase L2 (2-acylglycerophosphotidate, n-C14:0), EC 3.1.1.5
   H2O + 2-tetradecanoyl-sn-glycerol 3-phosphate → 2 H+ + tetradecanoate (n-C14:0) + Glycerol 3-phosphate  (cytosol)
   Genes: 6666666.58844.peg.2155 or 6666666.58844.peg.5048

173. Lysophospholipase L2 (2-acylglycerophosphotidate, n-C14:1), EC 3.1.1.5
   H2O + 2-tetradec-7-enoyl-sn-glycerol 3-phosphate → 2 H+ + Glycerol 3-phosphate + tetradecenoate (n-C14:1)  (cytosol)
   Genes: 6666666.58844.peg.2155 or 6666666.58844.peg.5048

174. Lysophospholipase L2 (2-acylglycerophosphotidate, n-C16:0), EC 3.1.1.5
   H2O + 2-hexadecanoyl-sn-glycerol 3-phosphate → 2 H+ + Hexadecanoate (n-C16:0) + Glycerol 3-phosphate  (cytosol)
   Genes: 6666666.58844.peg.2155 or 6666666.58844.peg.5048

175. Lysophospholipase L2 (2-acylglycerophosphotidate, n-C16:1), EC 3.1.1.5
   H2O + 2-hexadec-9-enoyl-sn-glycerol 3-phosphate → 2 H+ + Hexadecenoate (n-C16:1) + Glycerol 3-phosphate  (cytosol)
   Genes: 6666666.58844.peg.2155 or 6666666.58844.peg.5048

176. Lysophospholipase L2 (2-acylglycerophosphotidate, n-C18:0), EC 3.1.1.5
   H2O + 2-octadecanoyl-sn-glycerol 3-phosphate → 2 H+ + octadecanoate (n-C18:0) + Glycerol 3-phosphate  (cytosol)
   Genes: 6666666.58844.peg.2155 or 6666666.58844.peg.5048

177. Lysophospholipase L2 (2-acylglycerophosphotidate, n-C18:1), EC 3.1.1.5
   H2O + 2-octadec-11-enoyl-sn-glycerol 3-phosphate → 2 H+ + octadecenoate (n-C18:1) + Glycerol 3-phosphate  (cytosol)
   Genes: 6666666.58844.peg.2155 or 6666666.58844.peg.5048

178. Lysophospholipase L2 (2-acylglycerophosphoethanolamine, n-C12:0), EC 3.1.1.5
   H2O + 2-Acyl-sn-glycero-3-phosphoethanolamine (n-C12:0) → H+ + laurate + sn-Glycero-3-phosphoethanolamine  (cytosol)
   Genes: 6666666.58844.peg.2155 or 6666666.58844.peg.5048

179. Lysophospholipase L2 (2-acylglycerophosphoethanolamine, n-C14:0), EC 3.1.1.5
   H2O + 2-Acyl-sn-glycero-3-phosphoethanolamine (n-C14:0) → H+ + tetradecanoate (n-C14:0) + sn-Glycero-3-phosphoethanolamine  (cytosol)
   Genes: 6666666.58844.peg.2155 or 6666666.58844.peg.5048

180. Lysophospholipase L2 (2-acylglycerophosphoethanolamine, n-C14:1), EC 3.1.1.5
   H2O + 2-Acyl-sn-glycero-3-phosphoethanolamine (n-C14:1) → H+ + sn-Glycero-3-phosphoethanolamine + tetradecenoate (n-C14:1)  (cytosol)
   Genes: 6666666.58844.peg.2155 or 6666666.58844.peg.5048

181. Lysophospholipase L2 (2-acylglycerophosphoethanolamine, n-C16:0), EC 3.1.1.5
   H2O + 2-Acyl-sn-glycero-3-phosphoethanolamine (n-C16:0) → H+ + Hexadecanoate (n-C16:0) + sn-Glycero-3-phosphoethanolamine  (cytosol)
   Genes: 6666666.58844.peg.2155 or 6666666.58844.peg.5048

182. Lysophospholipase L2 (2-acylglycerophosphoethanolamine, n-C16:1), EC 3.1.1.5
   H2O + 2-Acyl-sn-glycero-3-phosphoethanolamine (n-C16:1) → H+ + Hexadecenoate (n-C16:1) + sn-Glycero-3-phosphoethanolamine  (cytosol)
   Genes: 6666666.58844.peg.2155 or 6666666.58844.peg.5048

183. Lysophospholipase L2 (2-acylglycerophosphoethanolamine, n-C18:0), EC 3.1.1.5
   H2O + 2-Acyl-sn-glycero-3-phosphoethanolamine (n-C18:0) → H+ + octadecanoate (n-C18:0) + sn-Glycero-3-phosphoethanolamine  (cytosol)
   Genes: 6666666.58844.peg.2155 or 6666666.58844.peg.5048

184. Lysophospholipase L2 (2-acylglycerophosphoethanolamine, n-C18:1), EC 3.1.1.5
   H2O + 2-Acyl-sn-glycero-3-phosphoethanolamine (n-C18:1) → H+ + octadecenoate (n-C18:1) + sn-Glycero-3-phosphoethanolamine  (cytosol)
   Genes: 6666666.58844.peg.2155 or 6666666.58844.peg.5048

185. Lysophospholipase L2 (2-acylglycerophosphoglycerol, n-C12:0), EC 3.1.1.5
   H2O + 2-Acyl-sn-glycero-3-phosphoglycerol (n-C12:0) → H+ + laurate + Glycerophosphoglycerol  (cytosol)
   Genes: 6666666.58844.peg.2155 or 6666666.58844.peg.5048

186. Lysophospholipase L2 (2-acylglycerophosphoglycerol, n-C14:0), EC 3.1.1.5
   H2O + 2-Acyl-sn-glycero-3-phosphoglycerol (n-C14:0) → H+ + tetradecanoate (n-C14:0) + Glycerophosphoglycerol  (cytosol)
   Genes: 6666666.58844.peg.2155 or 6666666.58844.peg.5048

187. Lysophospholipase L2 (2-acylglycerophosphoglycerol, n-C14:1), EC 3.1.1.5
   H2O + 2-Acyl-sn-glycero-3-phosphoglycerol (n-C14:1) → H+ + Glycerophosphoglycerol + tetradecenoate (n-C14:1)  (cytosol)
   Genes: 6666666.58844.peg.2155 or 6666666.58844.peg.5048

188. Lysophospholipase L2 (2-acylglycerophosphoglycerol, n-C16:0), EC 3.1.1.5
   H2O + 2-Acyl-sn-glycero-3-phosphoglycerol (n-C16:0) → H+ + Hexadecanoate (n-C16:0) + Glycerophosphoglycerol  (cytosol)
   Genes: 6666666.58844.peg.2155 or 6666666.58844.peg.5048

189. Lysophospholipase L2 (2-acylglycerophosphoglycerol, n-C16:1), EC 3.1.1.5
   H2O + 2-Acyl-sn-glycero-3-phosphoglycerol (n-C16:1) → H+ + Hexadecenoate (n-C16:1) + Glycerophosphoglycerol  (cytosol)
   Genes: 6666666.58844.peg.2155 or 6666666.58844.peg.5048

190. Lysophospholipase L2 (2-acylglycerophosphoglycerol, n-C18:0), EC 3.1.1.5
   H2O + 2-Acyl-sn-glycero-3-phosphoglycerol (n-C18:0) → H+ + octadecanoate (n-C18:0) + Glycerophosphoglycerol  (cytosol)
   Genes: 6666666.58844.peg.2155 or 6666666.58844.peg.5048

191. Lysophospholipase L2 (2-acylglycerophosphoglycerol, n-C18:1), EC 3.1.1.5
   H2O + 2-Acyl-sn-glycero-3-phosphoglycerol (n-C18:1) → H+ + octadecenoate (n-C18:1) + Glycerophosphoglycerol  (cytosol)
   Genes: 6666666.58844.peg.2155 or 6666666.58844.peg.5048

Subsystem: Glycerophospholipid metabolism